Tetrahydrobiopterin metabolism in Streptococcus agalactiae GB00535
Subsystem of AGORA2 Streptococcus agalactiae GB00535, a genome-scale metabolic model of Streptococcus agalactiae GB00535, version 2.01. It holds 4 reactions and 4 genes.

1. GTP Cyclohydrolase I (GTPCI), EC 3.5.4.16
   GTP + Water -> 7,8-dihydroneopterin 3-triphosphate(4-) + Formate + proton  (cytosol)
   Genes: 1154916.3.1881_1.peg

2. Tetrahydrobiopterin-4A-Carbinolamine Dehydratase (THBPT4ACAMDASE)
   4a-hydroxytetrahydrobiopterin -> 6,7-dihydrobiopterin + Water  (cytosol)
   Genes: WP_000403395.1

3. 6, 7-Dihydropteridine Reductase (DHPR), EC 1.5.1.34
   6,7-dihydrobiopterin + proton + Nicotinamide adenine dinucleotide - reduced -> Nicotinamide adenine dinucleotide + 5,6,7,8-tetrahydrobiopterin  (cytosol)
   Genes: SAG0325_RS119350 or SAG0325_RS115345

4. NADPH:6, 7-Dihydropteridine Oxidoreductase Ec:1.5.1.34 (r0398)
   6,7-dihydrobiopterin + proton + Nicotinamide adenine dinucleotide phosphate - reduced -> Nicotinamide adenine dinucleotide phosphate + 5,6,7,8-tetrahydrobiopterin  (cytosol)
   Genes: SAG0325_RS119350 or SAG0325_RS115345

Genes: SAG0325_RS119350, SAG0325_RS115345, 1154916.3.1881_1.peg, WP_000403395.1